SRR9220080.asm1 (Gibbons-Lab/2021_microbiome_course_data): Valine, leucine and isoleucine degradation
Organism: an organism or community that the file does not name
6 reactions and 3 genes.
The model file names no subsystems; reactions are grouped by the subsystem or pathway that their identifiers have in BiGG, VMH, KEGG or MetaCyc, so a group may be only a fragment of its pathway.

1. 3-hydroxyacyl-CoA dehydratase (3-hydroxyisobutyryl-CoA) (mitochondria) (ECOAH12), EC 4.2.1.17
   2-Methylprop-2-enoyl-CoA + H2O -> (S)-3-Hydroxyisobutyryl-CoA  (cytosol)

2. Methylcrotonoyl-CoA carboxylase (MCCC), EC 6.4.1.4
   3-Methylbut-2-enoyl-CoA + ATP + Bicarbonate -> 3-Methylglutaconyl-CoA + ADP + H+ + Phosphate  (cytosol)
   Genes: k141_80_192 and k141_80_193

3. Methylglutaconyl-CoA hydratase (MGCH), EC 4.2.1.18
   3-Methylglutaconyl-CoA + H2O <-> Hydroxymethylglutaryl CoA  (cytosol)

4. 2-oxoisovalerate dehydrogenase (acylating; 4-methyl-2-oxopentaoate) (OIVD1r), EC 1.2.1.25
   4-Methyl-2-oxopentanoate + CoA + NAD+ <-> CO2 + Isovaleryl-CoA + NADH  (cytosol)
   Genes: k141_16_533

5. 2-oxoisovalerate dehydrogenase (acylating; 3-methyl-2-oxobutanoate) (OIVD2), EC 1.2.1.25
   3-Methyl-2-oxobutanoate + CoA + NAD+ -> CO2 + Isobutyryl-CoA + NADH  (cytosol)
   Genes: k141_16_533

6. 2-oxoisovalerate dehydrogenase (acylating; 3-methyl-2-oxopentanoate) (OIVD3), EC 1.2.1.25
   (S)-3-Methyl-2-oxopentanoate + CoA + NAD+ -> 2-Methylbutanoyl-CoA + CO2 + NADH  (cytosol)
   Genes: k141_16_533